Methane metabolism in [Eubacterium] siraeum DSM 15702
Subsystem of . (ModelSEED/MicrobiomeNotebooks), a genome-scale metabolic model of [Eubacterium] siraeum DSM 15702. It holds 13 reactions and 4 genes.
The model file names no subsystems; reactions are grouped by the subsystem or pathway that their identifiers have in BiGG, VMH, KEGG or MetaCyc, so a group may be only a fragment of its pathway.

reaction | equation | compartment | EC | gene rule | PMID
ATP:D-fructose-6-phosphate 1-phosphotransferase | ATP + D-fructose-6-phosphate -> ADP + H+ + D-fructose-1,6-bisphosphate | cytosol | 2.7.1.11 | EIBLKL_05545 or EIBLKL_08865 or EIBLKL_11915 | -
D-fructose-1,6-bisphosphate D-glyceraldehyde-3-phosphate-lyase (glycerone-phosphate-forming) | D-fructose-1,6-bisphosphate <-> Glycerone-phosphate + Glyceraldehyde3-phosphate | cytosol | 4.1.2.13 | EIBLKL_06320 | -
(R)-(homo)3citrate dehydratase | (R)-(homo)3citrate -> H2O + cis-(homo)3aconitate | cytosol | 4.2.1.114 | - | -
cis-(homo)3aconitate hydrolase | cis-(homo)3aconitate + H2O -> (-)threo-iso(homo)3citrate | cytosol | 4.2.1.114 | - | -
rxn11858 | 2-Oxoadipate + H2O + Acetyl-CoA -> (R)-(homo)2citrate + CoA + H+ | cytosol | 4.1.3.- | - | -
(R)-(homo)2citrate dehydratase | (R)-(homo)2citrate -> H2O + cis-(homo)2aconitate | cytosol | 4.2.1.114 | - | -
cis-(homo)2aconitate hydrolase | cis-(homo)2aconitate + H2O -> (-)threo-iso(homo)2citrate | cytosol | 4.2.1.114 | - | -
7-mercaptoheptanoylthreonine synthase | ATP + L-Threonine + 7-mercaptoheptanoic acid -> ADP + Phosphate + H+ + 7-mercaptoheptanoylthreonine | cytosol | - | - | -
coenzyme b synthatse | 7-mercaptoheptanoylthreonine + ATP -> ADP + HTP | cytosol | 2.7.1.- | - | -
(2S)-lactyl-2-diphospho-5'-guanosine:7,8-didemethyl-8-hydroxy-5-deazariboflavin lactylphosphotransferase | 7,8-didemethyl-8-hydroxy-5-deazariboflavin + lactyl-(2)-diphospho-(5')-guanosine -> H+ + GMP + 10-[(2S,3S,4R)-5-{[(1S)-1-carboxylatoethyl phosphonato]oxy}-2,3,4-trihydroxypentyl]-8-hydroxy- 2,4-dioxo-2H,3H,4H,10H-pyrimido[4,5-b]quinolin-3-ide | cytosol | 2.7.8.28 | - | -
L-glutamate:coenzyme F420-0 ligase (GDP-forming) | 10-[(2S,3S,4R)-5-{[(1S)-1-carboxylatoethyl phosphonato]oxy}-2,3,4-trihydroxypentyl]-8-hydroxy- 2,4-dioxo-2H,3H,4H,10H-pyrimido[4,5-b]quinolin-3-ide + L-Glutamate + GTP -> Coenzyme F420-1 + Phosphate + GDP + H+ | cytosol | 6.3.2.31 | - | -
L-glutamate:coenzyme F420-1 ligase (GDP-forming) | L-Glutamate + GTP + Coenzyme F420-1 -> Phosphate + GDP + H+ + Coenzyme F420 | cytosol | 6.3.2.34 | - | -
L-glutamate:coenzyme gamma-F420-2 (ADP-forming) | Coenzyme F420 + ATP + L-Glutamate -> ADP + Phosphate + H+ + 5-O-({[(2S)-1-{[(1S)-1-carboxylato-4-{[(1S)-1-carboxylato-4-{[(1S)-1,3-dicarboxylatopropyl]amino}-4-oxobutyl]amino}-4-oxobutyl]amino}-1-oxopropan-2-yl]oxy}phosphinato)-1-deoxy-1-(8-hydroxy-2,4-dioxo-2H-pyrimido[4,5-b]quinolin-3-id-10(4H)-yl)-D-ribitol | cytosol | 6.3.2.32 | - | -

Genes: EIBLKL_05545, EIBLKL_08865, EIBLKL_11915, EIBLKL_06320